One subsystem of CS_bin_22_pep (JianfengLiu1/Biohydrogen_GEMs_iMeta), a genome-scale metabolic model of an organism or community that the file does not name: 3 reactions.
The model file names no subsystems; reactions are grouped by the subsystem or pathway that their identifiers have in BiGG, VMH, KEGG or MetaCyc, so a group may be only a fragment of its pathway.

1. Ferripyoverdine complex formation  P putida KT2440 specific
   Iron (Fe3+) + Pyoverdine P putida specific <=> Ferrypyoverdine P putida KT2440 specific  (extracellular space)
   Genes: none (spontaneous)

2. Ferric dicitrate chelation
   2 Citrate + Iron (Fe3+) <=> Fe(III)dicitrate  (cytosol)
   Genes: none (spontaneous)

3. Ferric dicitrate reductase  fmn
   2 Fe(III)dicitrate + Reduced FMN => 4 Citrate + 2 Fe2+ + FMN C17H19N4O9P + 2 H+  (cytosol)

Subsystem: Iron uptake and metabolism